Ochrobactrum_A_rhizosphaerae_MAG_02_testmultiplegenomes (TheMEMOLab/SalmonMicrobialGenomeAtlas_SMGA): Ubiquinone and other terpenoid-quinone biosynthesis
Organism: an organism or community that the file does not name
19 reactions and 5 genes.

reaction | equation | compartment | EC | gene rule | PMID
oxidoreductase | 2-Octaprenyl-3-methyl-6-methoxy-1,4-benzoquinone + NADPH + O2 → H2O + NADP+ + 2-Octaprenyl-3-methyl-5-hydroxy-6-methoxy-1,4-benzoquinone | cytosol | - | Ochrobactrum_A_rhizosphaerae_MAG_02__testmultiplegenomes.RAST.CDS.448 | -
3-demethylubiquinone-9 3-o-methyltransferase | S-Adenosyl-L-methionine + 2-Octaprenyl-3-methyl-5-hydroxy-6-methoxy-1,4-benzoquinone ⇌ S-Adenosyl-L-homocysteine + Ubiquinone-8 | cytosol | - | Ochrobactrum_A_rhizosphaerae_MAG_02__testmultiplegenomes.RAST.CDS.2299 or Ochrobactrum_A_rhizosphaerae_MAG_02__testmultiplegenomes.RAST.CDS.2299 | -
Chorismate pyruvate lyase | chorismate → 4-hydroxybenzoate + Pyruvate | cytosol | 4.1.3.40 | - | -
Hydroxybenzoate octaprenyltransferase | 4-hydroxybenzoate + all-trans-Octaprenyl diphosphate → 3-Octaprenyl-4-hydroxybenzoate + Diphosphate | cytosol | 2.5.1.39 | Ochrobactrum_A_rhizosphaerae_MAG_02__testmultiplegenomes.RAST.CDS.3760 | -
Octaprenyl-hydroxybenzoate decarboxylase | 3-Octaprenyl-4-hydroxybenzoate + H+ → 2-Octaprenylphenol + CO2 | cytosol | 4.1.1.98 | - | -
2-Octaprenylphenol hydroxylase (anaerobic) | 2-Octaprenylphenol + 2 ATP + 3 H2O + NAD+ → 2-Octaprenyl-6-hydroxyphenol + 2 ADP + 3 H+ + NADH + 2 phosphate | cytosol | - | - | -
2-octaprenyl-6-hydroxyphenol methylase | 2-Octaprenyl-6-hydroxyphenol + S-Adenosyl-L-methionine → 2-Octaprenyl-6-methoxyphenol + S-Adenosyl-L-homocysteine + H+ | cytosol | 2.1.1.222 | Ochrobactrum_A_rhizosphaerae_MAG_02__testmultiplegenomes.RAST.CDS.2299 or Ochrobactrum_A_rhizosphaerae_MAG_02__testmultiplegenomes.RAST.CDS.2299 | -
2-octaprenyl-6-methoxyphenol hydroxylase (anaerobic) | 2-Octaprenyl-6-methoxyphenol + 2 ATP + 3 H2O + NAD+ → 2-Octaprenyl-6-methoxy-1,4-benzoquinol + 2 ADP + 3 H+ + NADH + 2 phosphate | cytosol | - | - | -
2-Octaprenyl-6-methoxy-benzoquinol methylase | 2-Octaprenyl-6-methoxy-1,4-benzoquinol + S-Adenosyl-L-methionine → 2-Octaprenyl-3-methyl-6-methoxy- 1,4-benzoquinol + S-Adenosyl-L-homocysteine + H+ | cytosol | 2.1.1.201 | Ochrobactrum_A_rhizosphaerae_MAG_02__testmultiplegenomes.RAST.CDS.2355 | -
2-Octaprenyl-3-methyl-6-methoxy-1,4-benzoquinol hydroxylase (anaerobic) | 2-Octaprenyl-3-methyl-6-methoxy- 1,4-benzoquinol + 2 ATP + 3 H2O + NAD+ → 2-Octaprenyl-3-methyl-5-hydroxy-6-methoxy-1,4-benzoquinol + 2 ADP + 3 H+ + NADH + 2 phosphate | cytosol | - | - | -
3-Dimethylubiquinonol 3-methyltransferase | 2-Octaprenyl-3-methyl-5-hydroxy-6-methoxy-1,4-benzoquinol + S-Adenosyl-L-methionine → S-Adenosyl-L-homocysteine + H+ + Ubiquinol-8 | cytosol | 2.1.1.64 | Ochrobactrum_A_rhizosphaerae_MAG_02__testmultiplegenomes.RAST.CDS.2299 | -
rxn03396 | 2-Octaprenyl-6-methoxyphenol + NADPH + O2 → 2-Octaprenyl-6-methoxy-1,4-benzoquinone + H2O + H+ + NADP+ | cytosol | - | Ochrobactrum_A_rhizosphaerae_MAG_02__testmultiplegenomes.RAST.CDS.3723 | -
2 succinyl 6 hydroxy 2 4 cyclohexadiene 1 carboxylate synthase | 2-Oxoglutarate + H+ + Isochorismate ⇌ 2-Succinyl-6-hydroxy-2,4-cyclohexadiene-1-carboxylate + CO2 + Pyruvate | cytosol | - | - | -
O-succinylbenzoate-CoA synthase | 2-Succinyl-6-hydroxy-2,4-cyclohexadiene-1-carboxylate → H2O + o-Succinylbenzoate | cytosol | 4.2.1.113 | - | -
o-succinylbenzoate-CoA ligase | ATP + CoA + o-Succinylbenzoate → AMP + Diphosphate + O-Succinylbenzoyl-CoA | cytosol | 6.2.1.26 | - | -
naphthoate synthase | O-Succinylbenzoyl-CoA → CoA + 1,4-Dihydroxy-2-naphthoate | cytosol | 4.1.3.36 | - | -
1,4-dihydroxy-2-naphthoate octaprenyltransferase | 1,4-Dihydroxy-2-naphthoate + H+ + all-trans-Octaprenyl diphosphate → 2-Demethylmenaquinol 8 + CO2 + Diphosphate | cytosol | 2.5.1.74 | - | -
S-adenosylmethione:2-demthylmenaquinole methyltransferase (menaquinone 8) | 2-Demethylmenaquinol 8 + S-Adenosyl-L-methionine → S-Adenosyl-L-homocysteine + H+ + Menaquinol 8 | cytosol | 2.1.1.163 | - | -
isochorismate synthase | chorismate ⇌ Isochorismate | cytosol | 5.4.4.2 | - | -